Path2Models BMID000000142626: Glycosphingolipid biosynthesis - ganglio series
Organism: Yersinia enterocolitica subsp. palearctica serotype O:3 (strain DSM 13030 / CIP 106945 / Y11)
2 reactions and 1 gene.
The model assigns no subsystems; reactions are grouped by the KEGG pathway of their KEGG reaction, so a group may be only a fragment of its pathway. Arrows are two-way because the pipeline did not curate directions.

1. (N-Acetylneuraminyl)-galactosylglucosylceramide N-acetylgalactosaminyltransferase (MNXR56880_i), EC 2.4.1.165, 2.4.1.92
   H(+) + UDP + beta-D-GalNAc-(1->4)-[alpha-Neu5Ac-(2->3)]-beta-D-Gal-(1->4)-beta-D-Glc-(1<->1')-Cer <=> UDP-N-acetyl-alpha-D-galactosamine + alpha-N-acetylneuraminyl-(2->3)-alpha-D-galactosyl-(1->4)-beta-D-glucosyl-(1<->1)-ceramide  (intracellular)
   Genes: Y11_RS08905

2. N-Acetyl-D-galactosaminyl-(N-acetylneuraminyl)-D-galactosyl-D- glucosylceramide N-acetylhexosaminohydrolase (MNXR59672_i), EC 3.2.1.52
   H2O + beta-D-GalNAc-(1->4)-[alpha-Neu5Ac-(2->3)]-beta-D-Gal-(1->4)-beta-D-Glc-(1<->1')-Cer <=> N-acetyl-D-galactosamine + alpha-N-acetylneuraminyl-(2->3)-alpha-D-galactosyl-(1->4)-beta-D-glucosyl-(1<->1)-ceramide  (intracellular)
   Genes: Y11_RS08905